OptFlux repository model recon2: Reactions with no subsystem (part 2 of 19)
Organism: an organism that the file does not name
4281 reactions.

255. folylpolyglutamate synthetase, mitochondrial
   ATP(4-) + pentaglutamyl folate (THF) + L-glutamate(1-) => phosphate + ADP + hexaglutamyl folate (THF) + 2 H+  (mitochondrion)

256. folylpolyglutamate synthetase, mitochondrial
   ATP(4-) + L-glutamate(1-) + hexaglutamyl folate (THF) => phosphate + ADP + heptaglutamyl folate (THF) + 2 H+  (mitochondrion)

257. glutamate dehydrogenase (NAD) (mitochondrial)
   H2O + L-glutamate(1-) + NAD+ <=> Ammonium + NADH + 2-Oxoglutarate + H+  (mitochondrion)

258. L-2-aminoadipate shuttle (cytosol/mitochondria)
   2-Oxoglutarate [mitochondrion] + L-2-aminoadipate(1-) [cytoplasm] <=> L-2-aminoadipate(1-) [mitochondrion] + 2-Oxoglutarate [cytoplasm]

259. L-2-Aminoadipate:2-oxoglutarate aminotransferase Lysine biosynthesis / Lysine degradation EC:2.6.1.39
   L-2-aminoadipate(1-) + 2-Oxoglutarate <=> L-glutamate(1-) + 2-oxoadipate(2-)  (mitochondrion)

260. 2-oxoadipate shuttle (cytosol/mitochondria)
   2-oxoadipate(2-) [cytoplasm] + 2-Oxoglutarate [mitochondrion] <=> 2-Oxoglutarate [cytoplasm] + 2-oxoadipate(2-) [mitochondrion]

261. 2-Oxoadipate:lipoamde 2-oxidoreductase(decarboxylating and acceptor-succinylating) (mitochondria), EC 1.2.1.52, 1.2.4.2, 1.8.1.4
   CoA + NAD+ + 2-oxoadipate(2-) => glutaryl-CoA(5-) + NADH + CO2  (mitochondrion)

262. transport of glutaryl-CoA(5-) from mitochondria into cytosol
   glutaryl-CoA(5-) [mitochondrion] <=> glutaryl-CoA(5-) [cytoplasm]

263. production of glutaryl carnitine
   H+ + glutaryl-CoA(5-) + L-Carnitine <=> glutaryl carnitine + CoA  (cytoplasm)

264. transport of glutaryl carnitine into the extra cellular fluid
   glutaryl carnitine [cytoplasm] => glutaryl carnitine [extracellular space]

265. Glutaryl-CoA:(acceptor) 2,3-oxidoreductase (decarboxylating) Fatty acid metabolism EC:1.3.99.7
   glutaryl-CoA(5-) + ubiquinone-10 + H+ <=> CO2 + Ubiquinol-10 + crotonoyl-CoA(4-)  (mitochondrion)

266. 3-hydroxybutyryl-CoA dehydratase, mitochondrial, EC 4.2.1.55
   H2O + crotonoyl-CoA(4-) <=> (R)-3-hydroxybutanoyl-CoA(4-)  (mitochondrion)

267. transport of (R)-3-hydroxybutanoyl-CoA into cytosol
   (R)-3-hydroxybutanoyl-CoA(4-) [mitochondrion] <=> (R)-3-hydroxybutanoyl-CoA(4-) [cytoplasm]

268. production of 3-hydroxybytyryl carnitinec
   (R)-3-hydroxybutanoyl-CoA(4-) + L-Carnitine <=> 3-hydroxy butyryl carnitine + CoA  (cytoplasm)

269. transport of 3-hydroxy butyryl carnitine into extra cellular space
   3-hydroxy butyryl carnitine [cytoplasm] => 3-hydroxy butyryl carnitine [extracellular space]

270. 3-hydroxyacyl-CoA dehydratase (3-hydroxybutanoyl-CoA) (mitochondria), EC 4.2.1.150, 4.2.1.17, 4.2.1.55
   (S)-3-hydroxybutanoyl-CoA(4-) <=> H2O + crotonoyl-CoA(4-)  (mitochondrion)

271. glutaryl-CoA dehydrogenase (mitochondria), EC 1.3.8.6, 1.3.99.7
   glutaryl-CoA(5-) + FAD + H+ => FADH2 + CO2 + crotonoyl-CoA(4-)  (mitochondrion)

272. 4-Trimethylammoniobutanoate,2-oxoglutarate:oxygen oxidoreductase (3-hydroxylating), EC 1.14.11.1
   O2 + 4-(trimethylammonio)butanoate + 2-Oxoglutarate => CO2 + L-Carnitine + Succinate  (cytoplasm)

273. carnitine O-palmitoyltransferase
   linoleic coenzyme A + L-Carnitine => Linoleyl carnitine + CoA  (cytoplasm)

274. transport into the mitochondria (carnitine)
   Linoleyl carnitine [cytoplasm] => Linoleyl carnitine [mitochondrion]

275. carnitine transferase
   CoA + Linoleyl carnitine => L-Carnitine + linoleic coenzyme A  (mitochondrion)

276. carnitine O-aceyltransferase, mitochondrial
   propionyl-carnitine + CoA <=> L-Carnitine + Propanoyl-CoA  (mitochondrion)

277. transport of 11-octadecenoyl carnitine into the mitochondrial matrix
   11-octadecenoyl carnitine + CoA <=> 11-octadecenoylcoa + L-Carnitine  (mitochondrion)

278. transport of Octadecenoyl-CoA into mitochondrial matrix
   octadecenoyl carnitine (hypothetical, position of double bond unknown) + CoA <=> L-Carnitine + octadecenoylcoa  (mitochondrion)

279. carnitine O-aceyltransferase, mitochondrial, EC 2.3.1.7
   O-acetylcarnitine + CoA <=> L-Carnitine + Acetyl-CoA  (mitochondrion)

280. RE3342
   3,5-dioxo-12(S)-hydroxy-eicosa-8E,10E,14Z-trienoyl-CoA + CoA <=> 3-oxo-10(S)-hydroxy-octadeca-6E,8E,12Z-trienoyl-CoA + Acetyl-CoA  (mitochondrion)

281. RE3343
   3-oxo-10(S)-hydroxy-octadeca-6E,8E,12Z-trienoyl-CoA + H2O <=> 3-oxo-10(S)-hydroxy-octadeca-6E,8E,12Z-trienoate + CoA + H+  (mitochondrion)

282. RE3396
   3-oxo-10(S)-hydroxy-octadeca-6E,8E,12Z-trienoate + CoA <=> 8(S)-hydroxy-hexadeca-4E,6E-10Z-trienoate + Acetyl-CoA  (mitochondrion)

283. RE3397
   8(S)-hydroxy-hexadeca-4E,6E-10Z-trienoate + O2 => 8(S)-hydroxy-hexadeca-2E,4E,6E,10Z-tetraenoate + Hydrogen peroxide  (mitochondrion)

284. RE3403
   NADPH + 8(S)-hydroxy-hexadeca-2E,4E,6E,10Z-tetraenoate + H+ <=> 8(S)-hydroxy-hexadeca-2E,6E,10Z-trienoate + NADP+  (mitochondrion)

285. RE3398
   8(S)-hydroxy-hexadeca-2E,6E,10Z-trienoate + H2O <=> 3(S),8(S)-dihydroxy-6E,10Z-hexadecadienoate  (mitochondrion)

286. RE3399
   NAD+ + 3(S),8(S)-dihydroxy-6E,10Z-hexadecadienoate <=> NADH + 3-oxo-8(S)-hydroxy-hexadeca-6E,10Z-dienoate + H+  (mitochondrion)

287. RE3394
   CoA + 3-oxo-8(S)-hydroxy-hexadeca-6E,10Z-dienoate <=> Acetyl-CoA + 6(S)-hydroxy-tetradeca-4E,8Z-dienoate  (mitochondrion)

288. RE3395
   O2 + 6(S)-hydroxy-tetradeca-4E,8Z-dienoate => 6(S)-hydroxy-tetradeca-2E,4E,8Z-trienoate + Hydrogen peroxide  (mitochondrion)

289. RE3404
   6(S)-hydroxy-tetradeca-2E,4E,8Z-trienoate + NADPH + H+ <=> 6(S)-hydroxy-tetradeca-2E,8Z-dienoate + NADP+  (mitochondrion)

290. RE3401
   6(S)-hydroxy-tetradeca-2E,8Z-dienoate + H2O <=> 3(S),6(S)-dihydroxy-tetradec-8Z-enoate  (mitochondrion)

291. RE3402
   3(S),6(S)-dihydroxy-tetradec-8Z-enoate + NAD+ <=> 3-oxo-6(S)-hydroxy-tetradec-8Z-enoate + NADH + H+  (mitochondrion)

292. RE3400
   3-oxo-6(S)-hydroxy-tetradec-8Z-enoate + CoA <=> 4(S)-hydroxy-dodec-6Z-enoate + Acetyl-CoA  (mitochondrion)

293. acetyl-CoA C-acetyltransferase, mitochondrial, EC 2.3.1.16, 2.3.1.9
   2-methylacetoacetyl-CoA(4-) + CoA <=> Propanoyl-CoA + Acetyl-CoA  (mitochondrion)

294. RE3191
   3-oxo-4-methyl-pentanoyl-CoA + CoA <=> Acetyl-CoA + isobutyryl-CoA(4-)  (mitochondrion)

295. RE3336
   3,5-dioxo-12(R)-hydroxy-eicosa-8E,10E,14Z-trienoyl-CoA + CoA <=> Acetyl-CoA + 3-oxo-10(R)-hydroxy-octadeca-6E,8E,12Z-trienoyl-CoA  (mitochondrion)

296. RE3339
   H2O + 3-oxo-10(R)-hydroxy-octadeca-6E,8E,12Z-trienoyl-CoA <=> 3-oxo-10(R)-hydroxy-octadeca-6E,8E,12Z-trienoate + CoA + H+  (mitochondrion)

297. RE3383
   3-oxo-10(R)-hydroxy-octadeca-6E,8E,12Z-trienoate + CoA <=> 8(R)-hydroxy-hexadeca-4E,6E,10Z-trienoate + Acetyl-CoA  (mitochondrion)

298. RE3385
   8(R)-hydroxy-hexadeca-4E,6E,10Z-trienoate + O2 => 8(R)-hydroxy-hexadeca-2E,4E,6E,10Z-tetraenoate + Hydrogen peroxide  (mitochondrion)

299. RE3391
   8(R)-hydroxy-hexadeca-2E,4E,6E,10Z-tetraenoate + NADPH + H+ <=> NADP+ + 8(R)-hydroxy-hexadeca-2E,6E,10Z-trienoate  (mitochondrion)

300. RE3386
   H2O + 8(R)-hydroxy-hexadeca-2E,6E,10Z-trienoate <=> 3(S),8(R)-dihydroxy-6E,10Z-hexadecadienoate  (mitochondrion)

301. RE3387
   NAD+ + 3(S),8(R)-dihydroxy-6E,10Z-hexadecadienoate <=> NADH + 3-oxo-8(R)-hydroxy-hexadeca-6E,10Z-dienoate + H+  (mitochondrion)

302. RE3384
   CoA + 3-oxo-8(R)-hydroxy-hexadeca-6E,10Z-dienoate <=> 6(R)-hydroxy-tetradeca-4E,8Z-dienoate + Acetyl-CoA  (mitochondrion)

303. RE3389
   6(R)-hydroxy-tetradeca-4E,8Z-dienoate + O2 => 6(R)-hydroxy-tetradeca-2E,4E,8Z-trienoate + Hydrogen peroxide  (mitochondrion)

304. RE3392
   6(R)-hydroxy-tetradeca-2E,4E,8Z-trienoate + NADPH + H+ <=> NADP+ + 6(R)-hydroxy-tetradeca-2E,8Z-dienoate  (mitochondrion)

305. RE3390
   H2O + 6(R)-hydroxy-tetradeca-2E,8Z-dienoate <=> 3(S),6(R)-dihydroxy-tetradec-8Z-enoate  (mitochondrion)

306. RE3393
   3(S),6(R)-dihydroxy-tetradec-8Z-enoate + NAD+ <=> NADH + 3-oxo-6(R)-hydroxy-tetradec-8-cis-enoate + H+  (mitochondrion)

307. RE3388
   3-oxo-6(R)-hydroxy-tetradec-8-cis-enoate + CoA <=> 4(R)-hydroxy-dodec-6Z-enoate + Acetyl-CoA  (mitochondrion)

308. RE3189
   3-oxo-4(R),8-dimethyl-nonanoyl-CoA + CoA <=> 2(R),6-dimethyl-heptanoyl-CoA + Acetyl-CoA  (mitochondrion)

309. RE3195
   2(S),6-dimethyl-heptanoyl-CoA <=> 2(R),6-dimethyl-heptanoyl-CoA  (mitochondrion)

310. glycine C-acetyltransferase, EC 2.3.1.29, 2.3.1.37
   Glycine + Acetyl-CoA <=> L-2-amino-3-oxobutanoic acid + CoA  (mitochondrion)

311. acetyl-CoA C-acetyltransferase, mitochondrial
   2 Acetyl-CoA <=> acetoacetyl-CoA(4-) + CoA  (mitochondrion)

312. 3-oxoacid CoA-transferase, EC 2.8.3.5
   acetoacetate + Succinyl-CoA <=> acetoacetyl-CoA(4-) + Succinate  (mitochondrion)

313. Hydroxymethylglutaryl CoA synthase (ir)
   acetoacetyl-CoA(4-) + H2O + Acetyl-CoA => (3S)-3-hydroxy-3-methylglutaryl-CoA(5-) + CoA + H+  (mitochondrion)

314. hydroxymethylglutaryl-CoA lyase, EC 4.1.3.4
   (3S)-3-hydroxy-3-methylglutaryl-CoA(5-) => acetoacetate + Acetyl-CoA  (mitochondrion)

315. (R)-3-Hydroxybutanoate:NAD+ oxidoreductase, EC 1.1.1.30
   NAD+ + (R)-3-hydroxybutyrate <=> acetoacetate + NADH + H+  (mitochondrion)

316. Acetoacetate mitochondrial transport via H+ symport
   H+ [cytoplasm] + acetoacetate [cytoplasm] <=> acetoacetate [mitochondrion] + H+ [mitochondrion]

317. Acetoacetate:CoA ligase (AMP-forming) Butanoate metabolism EC:6.2.1.16
   acetoacetate + ATP(4-) + CoA => acetoacetyl-CoA(4-) + AMP(2-) + Diphosphate + H+  (mitochondrion)

318. 3-hydroxyacyl-CoA dehydrogenase (acetoacetyl-CoA) (mitochondria), EC 1.1.1.35
   acetoacetyl-CoA(4-) + NADH + H+ <=> (S)-3-hydroxybutanoyl-CoA(4-) + NAD+  (mitochondrion)

319. adenylate kinase, mitochondrial, EC 2.7.4.3
   AMP(2-) + ATP(4-) <=> 2 ADP + H+  (mitochondrion)

320. adentylate kinase (GTP), EC 2.7.4.10, 2.7.4.4
   GTP + AMP(2-) <=> GDP + ADP  (mitochondrion)

321. RE3345
   6,7-dihydro-5-oxo-12-epi-leukotriene B + ATP(4-) + CoA <=> 5-oxo-12(S)-hydroxy-eicosa-8E,10E,14Z-trienoyl-CoA + AMP(2-) + Diphosphate + H+  (mitochondrion)

322. RE3341
   5-oxo-12(S)-hydroxy-eicosa-8E,10E,14Z-trienoyl-CoA + O2 => Hydrogen peroxide + 5-oxo-12(S)-hydroxy-eicosa-2E,8E,10E,14Z-tetraenoyl-CoA  (mitochondrion)

323. RE3344
   H2O + 5-oxo-12(S)-hydroxy-eicosa-2E,8E,10E,14Z-tetraenoyl-CoA <=> 3(S),12(S)-dihydroxy-5-oxo-eicosa-8E,10E,14Z-trienoyl-CoA  (mitochondrion)

324. RE3340
   3(S),12(S)-dihydroxy-5-oxo-eicosa-8E,10E,14Z-trienoyl-CoA + NAD+ <=> 3,5-dioxo-12(S)-hydroxy-eicosa-8E,10E,14Z-trienoyl-CoA + NADH + H+  (mitochondrion)

325. RE3335
   6,7-dihydro-5-oxo-12-epi-leukotriene B + ATP(4-) + CoA <=> AMP(2-) + 5-oxo-12(R)-hydroxy-eicosa-8E,10E,14Z-trienoyl-CoA + Diphosphate + H+  (mitochondrion)

326. RE3334
   O2 + 5-oxo-12(R)-hydroxy-eicosa-8E,10E,14Z-trienoyl-CoA => 5-oxo-12(R)-hydroxy-eicosa-2E,8E,10E,14Z-tetraenoyl-CoA + Hydrogen peroxide  (mitochondrion)

327. RE3337
   5-oxo-12(R)-hydroxy-eicosa-2E,8E,10E,14Z-tetraenoyl-CoA + H2O <=> 3(S),12(R)-dihydroxy-5-oxo-eicosa-8E,10E,14Z-trienoyl-CoA  (mitochondrion)

328. RE3338
   3(S),12(R)-dihydroxy-5-oxo-eicosa-8E,10E,14Z-trienoyl-CoA + NAD+ <=> 3,5-dioxo-12(R)-hydroxy-eicosa-8E,10E,14Z-trienoyl-CoA + NADH + H+  (mitochondrion)

329. RE3562
   ATP(4-) + 20-carboxy-leukotriene-B4 + CoA <=> 20-CoA-20-oxo-leukotriene B4 + AMP(2-) + Diphosphate + H+  (mitochondrion)

330. RE3561
   20-CoA-20-oxo-leukotriene B4 + O2 => 18E-20-oxo-20-CoA-LTB4 + Hydrogen peroxide  (mitochondrion)

331. RE3563
   18E-20-oxo-20-CoA-LTB4 + H2O <=> 20-CoA-20-oxo-18R-hydroxyleucotriene B4  (mitochondrion)

332. RE3564
   20-CoA-20-oxo-18R-hydroxyleucotriene B4 + NAD+ <=> 18,20-dioxo-20-CoA-leukotriene B4 + NADH + H+  (mitochondrion)

333. RE3559
   18,20-dioxo-20-CoA-leukotriene B4 + CoA <=> 18-CoA-18-oxo-dinorleukotriene B4 + Acetyl-CoA  (mitochondrion)

334. RE3560
   18-CoA-18-oxo-dinorleukotriene B4 + H2O <=> CoA + omega-carboxy-trinor-leukotriene B4 + H+  (mitochondrion)

335. RE2030, EC 2.3.1.1
   Acetyl-CoA + L-methionine <=> N-Acetylmethionine + CoA + H+  (mitochondrion)

336. RE2031
   L-alanine + Acetyl-CoA <=> N-acetyl-L-alanine + CoA + H+  (mitochondrion)

337. RE2032
   L-asparagine + Acetyl-CoA <=> CoA + N-acetyl-L-asparagine + H+  (mitochondrion)

338. citrate synthase, EC 2.3.3.1, 2.3.3.16, 2.3.3.3
   Oxaloacetate + H2O + Acetyl-CoA => Citrate + CoA + H+  (mitochondrion)

339. Aconitate hydratase, EC 4.2.1.3
   Citrate <=> Isocitrate  (mitochondrion)

340. Isocitrate dehydrogenase (NAD+), EC 1.1.1.286, 1.1.1.41
   Isocitrate + NAD+ => NADH + 2-Oxoglutarate + CO2  (mitochondrion)

341. saccharopine dehydrogenase (NADP, L-lysine forming), mitochondrial, EC 1.5.1.8
   NADPH + 2-Oxoglutarate + L-lysinium(1+) + H+ => L-saccharopinate(1-) + H2O + NADP+  (mitochondrion)

342. saccharopine dehydrogenase (NAD, L-glutamate forming), mitochondrial, EC 1.5.1.10, 1.5.1.9
   L-saccharopinate(1-) + H2O + NADP+ => L-allysine + NADPH + L-glutamate(1-) + H+  (mitochondrion)

343. glutamate dehydrogenase (NADP), mitochondrial, EC 1.4.1.13, 1.4.1.3, 1.4.1.4
   H2O + NADP+ + L-glutamate(1-) <=> Ammonium + NADPH + 2-Oxoglutarate + H+  (mitochondrion)

344. RE1233
   L-kynurenine + 2-Oxoglutarate <=> kynurenate + H2O + L-glutamate(1-)  (mitochondrion)

345. glutamate 5-kinase (m), EC 2.7.2.11
   ATP(4-) + L-glutamate(1-) => L-Glutamate 5-phosphate + ADP + H+  (mitochondrion)

346. glutamate-5-semialdehyde dehydrogenase (m), EC 1.2.1.41
   L-Glutamate 5-phosphate + NADPH + H+ => phosphate + L-Glutamate 5-semialdehyde + NADP+  (mitochondrion)

347. ornithine transaminase reversible (m), EC 2.6.1.13
   Ornithine + 2-Oxoglutarate <=> L-Glutamate 5-semialdehyde + L-glutamate(1-)  (mitochondrion)

348. L-Glutamate 5-semialdehyde:NAD+ oxidoreductase Arginine and proline metabolism EC:1.5.1.12, EC 1.2.1.88
   L-Glutamate 5-semialdehyde + H2O + NAD+ <=> NADH + L-glutamate(1-) + 2 H+  (mitochondrion)

349. L-glutamate reversible transport via proton symport, mitochondrial
   H+ [cytoplasm] + L-glutamate(1-) [cytoplasm] <=> L-glutamate(1-) [mitochondrion] + H+ [mitochondrion]

350. N-acteylglutamate synthase, mitochondrial, EC 2.3.1.1
   L-glutamate(1-) + Acetyl-CoA => CoA + N-acetyl-L-glutamate(2-) + H+  (mitochondrion)

351. valine transaminase, mitochondiral
   2-Oxoglutarate + L-valine <=> 3-methyl-2-oxobutanoate + L-glutamate(1-)  (mitochondrion)

352. 2-oxoisovalerate dehydrogenase (acylating; 3-methyl-2-oxobutanoate), mitochondrial, EC 1.2.1.25
   3-methyl-2-oxobutanoate + CoA + NAD+ => NADH + CO2 + isobutyryl-CoA(4-)  (mitochondrion)

353. RE3326
   dihydrolipoamide + isobutyryl-CoA(4-) <=> S-(2-Methylpropanoyl)-dihydrolipoamide + CoA  (mitochondrion)

354. 2-methylpropanoyl-CoA:enzyme N6-(dihydrolipoyl)lysine S-(2-methylpropanoyl)transferase Valine, leucine and isoleucine degradation EC:2.3.1.168
   S-(2-Methylpropanoyl)-dihydrolipoamide + CoA => dihydrolipoamide + isobutyryl-CoA(4-)  (mitochondrion)

355. glycine-cleavage complex (lipoamide), mitochondrial, EC 1.8.1, 1.8.1.4
   dihydrolipoamide + NAD+ <=> NADH + lipoamide + H+  (mitochondrion)

356. glycine-cleavage complex (lipoamide), mitochondrial, EC 1.4.4.2
   Glycine + lipoamide + H+ <=> S-aminomethyldihydrolipoamide + CO2  (mitochondrion)

357. glycine-cleavage system (lipoamide) irreversible, mitochondrial, EC 2.1.2.10
   5,6,7,8-Tetrahydrofolate + S-aminomethyldihydrolipoamide => Ammonium + 5,10-Methylenetetrahydrofolate + dihydrolipoamide  (mitochondrion)

358. succinyl-CoA:enzyme N6-(dihydrolipoyl)lysine S-succinyltransferase Citrate cycle (TCA cycle) EC:2.3.1.61
   Succinyl-CoA + dihydrolipoamide <=> CoA + S-Succinyldihydrolipoamide  (mitochondrion)

359. 2-oxoglutarate dehydrogenase E1 component Citrate cycle (TCA cycle) EC:1.2.4.2
   3-Carboxy-1-hydroxypropyl-ThPP + lipoamide <=> S-Succinyldihydrolipoamide + Thiamine diphosphate  (mitochondrion)

360. methylenetetrahydrofolate dehydrogenase (NADP), mitochondrial, EC 1.5.1.5
   5,10-Methylenetetrahydrofolate + NADP+ <=> (6R)-5,10-methenyltetrahydrofolate + NADPH  (mitochondrion)

361. methenyltetrahydrifikate cyclohydrolase, mitochondrial, EC 1.5.1.15, 3.5.4.9
   (6R)-5,10-methenyltetrahydrofolate + H2O <=> 10-formyltetrahydrofolate(2-) + H+  (mitochondrion)

362. formate-tetrahydrofolate ligase, mitochondrial
   formate + ATP(4-) + 5,6,7,8-Tetrahydrofolate <=> phosphate + ADP + 10-formyltetrahydrofolate(2-) + H+  (mitochondrion)

363. folylpolyglutamate synthetase (10fthf), mitochondrial
   ATP(4-) + 10-formyltetrahydrofolate(2-) + 4 L-glutamate(1-) => phosphate + ADP + 3 H2O + 10-formyltetrahydrofolate-[Glu](5) + 2 H+  (mitochondrion)

364. folylpolyglutamate synthetase (10fthf), mitochondrial
   ATP(4-) + 10-formyltetrahydrofolate-[Glu](5) + L-glutamate(1-) => phosphate + ADP + 10-formyltetrahydrofolate-[Glu](6) + 2 H+  (mitochondrion)

365. folylpolyglutamate synthetase (10fthf), mitochondrial
   ATP(4-) + 10-formyltetrahydrofolate-[Glu](6) + L-glutamate(1-) => phosphate + ADP + 10-formyltetrahydrofolate-[Glu](7) + 2 H+  (mitochondrion)

366. S-Aminomethyldihydrolipoylprotein:(6S)-tetrahydrofolate aminomethyltransferase (ammonia-forming) One carbon pool by folate EC:2.1.2.10
   (6R)-5,10-methenyltetrahydrofolate + H2O => 5-formyltetrahydrofolate(2-) + H+  (mitochondrion)

367. 5-Formyltetrahydrofolate cyclo-ligase (ADP-forming) One carbon pool by folate EC:6.3.3.2
   5-formyltetrahydrofolate(2-) + ATP(4-) => phosphate + ADP + (6R)-5,10-methenyltetrahydrofolate + H+  (mitochondrion)

368. methylenetetrahydrofolate dehydrogenase (NAD), mitochondrial, EC 1.5.1.15
   5,10-Methylenetetrahydrofolate + NAD+ <=> (6R)-5,10-methenyltetrahydrofolate + NADH  (mitochondrion)

369. glycine hydroxymethyltransferase, reversible, mitochondrial, EC 2.1.2.1
   5,6,7,8-Tetrahydrofolate + L-serine <=> 5,10-Methylenetetrahydrofolate + Glycine + H2O  (mitochondrion)

370. RE2427, EC 2.3.1.13
   Isovaleryl-CoA + Glycine <=> isovalerylglycine + CoA + H+  (mitochondrion)

371. RE2428
   Glycine + 2-methylbutanoyl-CoA(4-) <=> 2-methylbutyrylglycine + CoA + H+  (mitochondrion)

372. RE2429
   Glycine + isobutyryl-CoA(4-) <=> isobutyrylglycine + CoA + H+  (mitochondrion)

373. 5-aminolevulinate synthase, EC 2.3.1.37
   Glycine + Succinyl-CoA + H+ => CoA + CO2 + 5-Amino-4-oxopentanoate  (mitochondrion)

374. Succinyl-CoA:glycine C-succinyl-transferase(decarboxylating) EC:2.3.1.37
   2-Amino-3-oxoadipate + H+ <=> CO2 + 5-Amino-4-oxopentanoate  (mitochondrion)

375. glycine-cleavage complex (lipoylprotein), mitochondrial, EC 1.4.4.2
   Lipoylprotein + Glycine + H+ <=> S-Aminomethyldihydrolipoylprotein + CO2  (mitochondrion)

376. glycine-cleavage complex (lipoylprotein) irreversible, mitochondrial, EC 2.1.2.10
   5,6,7,8-Tetrahydrofolate + S-Aminomethyldihydrolipoylprotein => Ammonium + 5,10-Methylenetetrahydrofolate + Dihydrolipolprotein  (mitochondrion)

377. glycine-cleavage complex (lipoylprotein), mitochondrial, EC 1.8.1.4
   Dihydrolipolprotein + NAD+ <=> Lipoylprotein + NADH + H+  (mitochondrion)

378. glycine synthase Nitrogen metabolism EC:2.1.2.10
   Ammonium + 5,10-Methylenetetrahydrofolate + NADH + CO2 => Glycine + 5,6,7,8-Tetrahydrofolate + NAD+  (mitochondrion)

379. Succinyl-CoA:glycine C-succinyl-transferase(decarboxylating) EC:2.3.1.37
   Glycine + Succinyl-CoA <=> 2-Amino-3-oxoadipate + CoA  (mitochondrion)

380. RE2111
   3-methylbut-2-enoyl-CoA(4-) + Glycine <=> 3-methylcrotonoylglycine + CoA + H+  (mitochondrion)

381. RE2117
   arachidonoyl-CoA(4-) + Glycine <=> N-arachidonoylglycinate + CoA + H+  (mitochondrion)

382. Sarcosine dehydrogenase (m)
   5,6,7,8-Tetrahydrofolate + Sarcosine + FAD => 5,10-Methylenetetrahydrofolate + Glycine + FADH2  (mitochondrion)

383. acyl-CoA dehydrogenase (isobutyryl-CoA), mitochondrial, EC 1.3.8, 1.3.99.3
   FAD + isobutyryl-CoA(4-) => methacrylyl-CoA(4-) + FADH2  (mitochondrion)

384. 3-hydroxyacyl-CoA dehydratase (3-hydroxyisobutyryl-CoA) (mitochondria), EC 4.2.1.17
   methacrylyl-CoA(4-) + H2O <=> (S)-3-hydroxyisobutyryl-CoA(4-)  (mitochondrion)

385. isoleucine transaminase, mitochondrial, EC 2.6.1.42
   L-isoleucine + 2-Oxoglutarate <=> 3-methyl-2-oxopentanoate + L-glutamate(1-)  (mitochondrion)

386. 2-oxoisovalerate dehydrogenase (acylating; 3-methyl-2-oxopentanoate), mitochondrial, EC 1.2.1, 1.2.1.25
   3-methyl-2-oxopentanoate + CoA + NAD+ => 2-methylbutanoyl-CoA(4-) + NADH + CO2  (mitochondrion)

387. (S)-2-methylbutanoyl-CoA:acceptor 2,3-oxidoreductase Valine, leucine and isoleucine degradation EC:1.3.99.12
   2-methylbutanoyl-CoA(4-) + ubiquinone-10 <=> 2-methylcrotonoyl-CoA(4-) + Ubiquinol-10  (mitochondrion)

388. RE2453
   2-methylcrotonoyl-CoA(4-) + ATP(4-) + Bicarbonate <=> phosphate + ADP + 2-methylglutaconyl-CoA + 2 H+  (mitochondrion)

389. RE2454
   H2O + 2-methylglutaconyl-CoA <=> 2-methylglutaconic acid + CoA + H+  (mitochondrion)

390. 2-Methylprop-2-enoyl-CoA (2-Methylbut-2-enoyl-CoA), mitochondrial, EC 4.2.1.17
   2-methylcrotonoyl-CoA(4-) + H2O <=> (2S,3S)-3-hydroxy-2-methylbutanoyl-CoA(4-)  (mitochondrion)

391. 3-hydroxyacyl-CoA dehydrogenase (2-Methylacetoacetyl-CoA), mitochondrial, EC 1.1.1.178, 1.1.1.35
   (2S,3S)-3-hydroxy-2-methylbutanoyl-CoA(4-) + NAD+ <=> 2-methylacetoacetyl-CoA(4-) + NADH + H+  (mitochondrion)

392. transport of 2-methylcrotonoyl-CoA into cytosol
   2-methylcrotonoyl-CoA(4-) [mitochondrion] <=> 2-methylcrotonoyl-CoA(4-) [cytoplasm]

393. production of tiglylcarnitine
   L-Carnitine + 2-methylcrotonoyl-CoA(4-) <=> tiglyl carnitine + CoA  (cytoplasm)

394. transport of tiglyl carnitine into the extra cellular fluid
   tiglyl carnitine [cytoplasm] => tiglyl carnitine [extracellular space]

395. acyl-CoA dehydrogenase (2-methylbutanoyl-CoA), mitochondrial, EC 1.3.99.3
   2-methylbutanoyl-CoA(4-) + FAD => 2-methylcrotonoyl-CoA(4-) + FADH2  (mitochondrion)

396. RE2349
   2-Oxoglutarate + 3-hydroxy-L-kynurenine <=> Xanthurenic acid + H2O + L-glutamate(1-)  (mitochondrion)

397. 4-aminobutyrate transaminase, reversible (mitochondrial), EC 2.6.1.19
   4-Aminobutanoate + 2-Oxoglutarate <=> Succinic semialdehyde + L-glutamate(1-)  (mitochondrion)

398. L-Alanine:2-oxoglutarate aminotransferase Glutamate metabolism / Alanine and aspartate metabolism EC:2.6.1.2
   L-alanine + 2-Oxoglutarate <=> pyruvate + L-glutamate(1-)  (mitochondrion)

399. folylpolyglutamate synthetase (DHF), mitochondrial
   ATP(4-) + 4 L-glutamate(1-) + dihydrofolate(2-) => phosphate + ADP + pentaglutamyl folate (DHF) + 3 H2O + 2 H+  (mitochondrion)

400. folylpolyglutamate  synthetase (DHF), mitochondrial
   ATP(4-) + pentaglutamyl folate (DHF) + L-glutamate(1-) => phosphate + ADP + hexaglutamyl folate (DHF) + 2 H+  (mitochondrion)

401. folylpolyglutamate synthetase (DHF), mitochondrial
   ATP(4-) + hexaglutamyl folate (DHF) + L-glutamate(1-) => phosphate + ADP + heptaglutamyl folate (DHF) + 2 H+  (mitochondrion)

402. leucine transaminase, mitochondrial, EC 2.6.1.42, 2.6.1.6, 2.6.1.67
   2-Oxoglutarate + L-leucine <=> 4-methyl-2-oxopentanoate + L-glutamate(1-)  (mitochondrion)

403. 2-oxoisovalerate dehydrogenase (acylating; 4-methyl-2-oxopentaoate), mitochondrial, EC 1.2.1, 1.2.1.25
   4-methyl-2-oxopentanoate + CoA + NAD+ => Isovaleryl-CoA + NADH + CO2  (mitochondrion)

404. transport of Isovaleryl-CoA from mitochondria into cytosol
   Isovaleryl-CoA [mitochondrion] => Isovaleryl-CoA [cytoplasm]

405. production of isovalerylcarnitine
   L-Carnitine + Isovaleryl-CoA <=> isovaleryl carnitine + CoA  (cytoplasm)

406. transport of isovaleryl carnitine into the extra cellular space
   isovaleryl carnitine [cytoplasm] => isovaleryl carnitine [extracellular space]

407. 3-Methylbutanoyl-CoA:(acceptor) 2,3-oxidoreductase Valine, leucine and isoleucine degradation EC:1.3.99.10
   Isovaleryl-CoA + ubiquinone-10 <=> 3-methylbut-2-enoyl-CoA(4-) + Ubiquinol-10  (mitochondrion)

408. fatty acid beta oxidation(C5-->C5OH)m
   3-methylbut-2-enoyl-CoA(4-) + H2O => 3-hydroxyisovalerylcoa  (mitochondrion)

409. transport of 3-hydroxyisovalerylcoa from mitochondria into the cytosol
   3-hydroxyisovalerylcoa [mitochondrion] <=> 3-hydroxyisovalerylcoa [cytoplasm]

410. (3-hydroxyisovalerylcoa-->3-hydroxyisovalerylcarnitine)c
   3-hydroxyisovalerylcoa + L-Carnitine <=> 3-hydroxy-isovaleryl carnitine + CoA  (cytoplasm)

411. transport of 3-hydroxy-isovaleryl carnitine into extra cellular space
   3-hydroxy-isovaleryl carnitine [cytoplasm] => 3-hydroxy-isovaleryl carnitine [extracellular space]

412. methylcrotonoyl-CoA carboxylase, mitochondrial, EC 6.4.1.4
   3-methylbut-2-enoyl-CoA(4-) + ATP(4-) + Bicarbonate <=> phosphate + ADP + trans-3-methylglutaconyl-CoA(5-) + 2 H+  (mitochondrion)

413. methylglutaconyl-CoA hydratase (reversible), mitochondrial, EC 4.2.1.18
   H2O + trans-3-methylglutaconyl-CoA(5-) <=> (3S)-3-hydroxy-3-methylglutaryl-CoA(5-)  (mitochondrion)

414. acyl-CoA dehydrogenase (isovaleryl-CoA), mitochondrial, EC 1.3.8.4, 1.3.8.7, 1.3.99.10
   Isovaleryl-CoA + FAD => 3-methylbut-2-enoyl-CoA(4-) + FADH2  (mitochondrion)

415. phenylalanine transaminase (m), EC 2.6.1.1, 2.6.1.5, 2.6.1.57
   L-phenylalanine + 2-Oxoglutarate <=> keto-phenylpyruvate + L-glutamate(1-)  (mitochondrion)

416. aspartate-glutamate mitochondrial shuttle
   H+ [cytoplasm] + L-aspartate(1-) [mitochondrion] + L-glutamate(1-) [cytoplasm] <=> L-glutamate(1-) [mitochondrion] + L-aspartate(1-) [cytoplasm] + H+ [mitochondrion]

417. asparagine synthase (glutamine-hydrolysing), EC 6.3.5.4
   ATP(4-) + L-glutamine + H2O + L-aspartate(1-) => L-asparagine + AMP + H+ + Diphosphate + L-glutamate(1-)  (cytoplasm)

418. L-alanine/L-asparagine Na-dependent exchange (Ala-L in)
   L-asparagine [cytoplasm] + L-alanine [extracellular space] + Sodium [extracellular space] => L-alanine [cytoplasm] + Sodium [cytoplasm] + L-asparagine [extracellular space]

419. L-alanine/L-glutamine Na-dependent exchange (Gln-L in)
   L-alanine [cytoplasm] + L-glutamine [extracellular space] + Sodium [extracellular space] => L-alanine [extracellular space] + L-glutamine [cytoplasm] + Sodium [cytoplasm]

420. L-alanine/L-cysteine Na-dependent exchange (Ala-L in)
   L-alanine [extracellular space] + L-cysteine [cytoplasm] + Sodium [extracellular space] => L-alanine [cytoplasm] + Sodium [cytoplasm] + L-cysteine [extracellular space]

421. transport of L-Cystine into the cell in exchange for L-Alanine by b0,+AT transporter at the apical surfaces of the membranes of small intestine and renal cells.
   L-alanine [cytoplasm] + L-cystine [extracellular space] => L-alanine [extracellular space] + L-cystine [cytoplasm]

422. NADPH:CoA-glutathione oxidoreductase EC:1.8.1.9, EC 1.8.1.10
   NADP+ + 2 L-cysteine <=> H+ + L-cystine + NADPH  (cytoplasm)

423. L-alanine/L-glutamine Na-dependent exchange (Ala-L in)
   L-alanine [extracellular space] + L-glutamine [cytoplasm] + Sodium [extracellular space] => L-alanine [cytoplasm] + Sodium [cytoplasm] + L-glutamine [extracellular space]

424. g-glutamyltransferase (e)
   L-alanine [cytoplasm] + Reduced glutathione [cytoplasm] => 5-L-Glutamyl-L-alanine [extracellular space] + L-cysteinylglycine [extracellular space]

425. alanyl aminopeptidase (cys-gly) (e), EC 3.4.11.1, 3.4.11.2, 3.4.11.23
   H2O + L-cysteinylglycine => L-cysteine + Glycine  (extracellular space)

426. L-cysteine transport via diffusion (extracellular to cytosol)
   L-cysteine [extracellular space] <=> L-cysteine [cytoplasm]

427. L-cysteine/L-threonine Na-dependent exchange (Thr-L in)
   L-cysteine [cytoplasm] + Sodium [extracellular space] + L-threonine [extracellular space] => Sodium [cytoplasm] + L-cysteine [extracellular space] + L-threonine [cytoplasm]

428. L-alanine/L-cysteine Na-dependent exchange (Cys-L in)
   L-alanine [cytoplasm] + L-cysteine [extracellular space] + Sodium [extracellular space] => L-alanine [extracellular space] + L-cysteine [cytoplasm] + Sodium [cytoplasm]

429. Alanine transport (Na, H coupled)
   L-alanine [extracellular space] + H+ [cytoplasm] + 2 Sodium [extracellular space] <=> L-alanine [cytoplasm] + H+ [extracellular space] + 2 Sodium [cytoplasm]

430. L-alanine/L-serine Na-dependent exchange (Ser-L in)
   L-alanine [cytoplasm] + L-serine [extracellular space] + Sodium [extracellular space] => L-alanine [extracellular space] + Sodium [cytoplasm] + L-serine [cytoplasm]

431. transport of L-Alanine into the intestinal cells by ATB0 transporter
   L-alanine [extracellular space] + Chloride [extracellular space] + 2 Sodium [extracellular space] => L-alanine [cytoplasm] + 2 Sodium [cytoplasm] + Chloride [cytoplasm]

432. Amino Acid-Polyamine-Organocation (APC) TCDB:2.A.3.8.15
   L-alanine [cytoplasm] + citr_L [extracellular space] => L-alanine [extracellular space] + L-citrulline [cytoplasm]

433. transport of Alanine by y+LAT1 or y+LAT2 with co-transporter of h in small intestine and kidney
   L-alanine [extracellular space] + H+ [extracellular space] + L-argininium(1+) [cytoplasm] => L-alanine [cytoplasm] + H+ [cytoplasm] + L-argininium(1+) [extracellular space]

434. Amino Acid-Polyamine-Organocation (APC) TCDB:2.A.3.8.15
   L-alanine [cytoplasm] + L-histidine [extracellular space] => L-alanine [extracellular space] + L-histidine [cytoplasm]

435. Alanine-Sodium symporter
   L-alanine [extracellular space] + Sodium [extracellular space] => L-alanine [cytoplasm] + Sodium [cytoplasm]

436. Amino Acid-Polyamine-Organocation (APC) TCDB:2.A.3.8.15
   L-alanine [cytoplasm] + L-argininium(1+) [extracellular space] => L-alanine [extracellular space] + L-argininium(1+) [cytoplasm]

437. L-alanine/glutamine reversible exchange
   L-alanine [extracellular space] + L-glutamine [cytoplasm] <=> L-alanine [cytoplasm] + L-glutamine [extracellular space]

438. transport of L-Ornithine into the cell in exchange for L-Alanine by b0,+AT transporter at the apical surfaces of the membranes of small intestine and renal cells.
   L-alanine [cytoplasm] + Ornithine [extracellular space] => L-alanine [extracellular space] + Ornithine [cytoplasm]

439. Y+LAT2 Utilized transport
   L-alanine [extracellular space] + L-argininium(1+) [cytoplasm] + Sodium [extracellular space] => L-alanine [cytoplasm] + Sodium [cytoplasm] + L-argininium(1+) [extracellular space]

440. L-alanine/L-asparagine Na-dependent exchange (Asn-L in)
   L-alanine [cytoplasm] + L-asparagine [extracellular space] + Sodium [extracellular space] => L-asparagine [cytoplasm] + L-alanine [extracellular space] + Sodium [cytoplasm]

441. Y+LAT2 Utilized transport
   L-alanine [extracellular space] + Sodium [extracellular space] + Ornithine [cytoplasm] => L-alanine [cytoplasm] + Sodium [cytoplasm] + Ornithine [extracellular space]

442. Hydrolysis of Alanylalanine
   D-Alanyl-D-alanine + H2O <=> 2 L-alanine  (cytoplasm)

443. Amino Acid-Polyamine-Organocation (APC) TCDB:2.A.3.8.15
   L-alanine [cytoplasm] + L-lysinium(1+) [extracellular space] => L-alanine [extracellular space] + L-lysinium(1+) [cytoplasm]

444. Y+LAT2 Utilized transport
   L-alanine [extracellular space] + L-lysinium(1+) [cytoplasm] + Sodium [extracellular space] => L-alanine [cytoplasm] + L-lysinium(1+) [extracellular space] + Sodium [cytoplasm]

445. Y+LAT2 Utilized transport
   L-alanine [cytoplasm] + L-valine [extracellular space] + Sodium [extracellular space] => L-alanine [extracellular space] + L-valine [cytoplasm] + Sodium [cytoplasm]

446. Y+LAT2 Utilized transport
   L-alanine [extracellular space] + Sodium [extracellular space] + L-citrulline [cytoplasm] => L-alanine [cytoplasm] + citr_L [extracellular space] + Sodium [cytoplasm]

447. Y+LAT2 Utilized transport
   L-isoleucine [extracellular space] + L-alanine [cytoplasm] + Sodium [extracellular space] => L-alanine [extracellular space] + L-isoleucine [cytoplasm] + Sodium [cytoplasm]

448. Y+LAT2 Utilized transport
   L-alanine [extracellular space] + L-histidine [cytoplasm] + Sodium [extracellular space] => L-alanine [cytoplasm] + Sodium [cytoplasm] + L-histidine [extracellular space]

449. Y+LAT2 Utilized transport
   L-alanine [cytoplasm] + Sodium [extracellular space] + L-homoserine [extracellular space] => L-alanine [extracellular space] + Sodium [cytoplasm] + L-homoserine [cytoplasm]

450. L-alanine reversible transport via proton symport
   L-alanine [extracellular space] + H+ [extracellular space] <=> L-alanine [cytoplasm] + H+ [cytoplasm]

451. Y+LAT2 Utilized transport
   L-alanine [cytoplasm] + Sodium [extracellular space] + L-tryptophan [extracellular space] => L-alanine [extracellular space] + Sodium [cytoplasm] + L-tryptophan [cytoplasm]

452. L-alanine/L-serine Na-dependent exchange (Ala-L in)
   L-alanine [extracellular space] + Sodium [extracellular space] + L-serine [cytoplasm] => L-alanine [cytoplasm] + Sodium [cytoplasm] + L-serine [extracellular space]

453. Y+LAT2 Utilized transport
   L-alanine [cytoplasm] + L-methionine [extracellular space] + Sodium [extracellular space] => L-alanine [extracellular space] + L-methionine [cytoplasm] + Sodium [cytoplasm]

454. exit of hydroxy-prloine across the basolateral surface of enterocytes
   L-alanine [extracellular space] + Sodium [extracellular space] + trans-4-hydroxy-L-proline [cytoplasm] => L-alanine [cytoplasm] + Sodium [cytoplasm] + trans-4-hydroxy-L-proline [extracellular space]

455. transport of L-OH-Proline by the apical IMINO amino acid transporters in kidney and intestine
   Chloride [extracellular space] + 2 Sodium [extracellular space] + trans-4-hydroxy-L-proline [extracellular space] => 2 Sodium [cytoplasm] + trans-4-hydroxy-L-proline [cytoplasm] + Chloride [cytoplasm]

456. trans-4-Hydroxy-L-proline:NAD+ 5-oxidoreductase Arginine and proline metabolism EC:1.5.1.2
   NAD+ + trans-4-hydroxy-L-proline <=> 2 H+ + NADH + (3R,5S)-1-pyrroline-3-hydroxy-5-carboxylate  (cytoplasm)

457. bicarbonate transport (Cl-/HCO3- exchange)
   Bicarbonate [extracellular space] + Chloride [cytoplasm] <=> Chloride [extracellular space] + Bicarbonate [cytoplasm]

458. transport of L-Tyrosine into the intestinal cells by ATB0 transporter
   Chloride [extracellular space] + 2 Sodium [extracellular space] + L-tyrosine [extracellular space] => 2 Sodium [cytoplasm] + L-tyrosine [cytoplasm] + Chloride [cytoplasm]

459. bicarbonate transport (HCl/NaHCO3 exchange)
   Bicarbonate [extracellular space] + H+ [cytoplasm] + Sodium [extracellular space] + Chloride [cytoplasm] <=> Chloride [extracellular space] + Bicarbonate [cytoplasm] + H+ [extracellular space] + Sodium [cytoplasm]

460. Transport of L-Leucine into the intestinal cells by ATB0 transporter
   Chloride [extracellular space] + L-leucine [extracellular space] + 2 Sodium [extracellular space] => L-leucine [cytoplasm] + 2 Sodium [cytoplasm] + Chloride [cytoplasm]

461. Major Facilitator(MFS) TCDB:2.A.1.14.6
   Chloride [extracellular space] <=> Chloride [cytoplasm]

462. K+-Cl- cotransport
   potassium [extracellular space] + Chloride [extracellular space] <=> potassium [cytoplasm] + Chloride [cytoplasm]

463. sulfate transport via chloride countertransport (2:1)
   2 sulfate [extracellular space] + Chloride [cytoplasm] => 2 sulfate [cytoplasm] + Chloride [extracellular space]

464. transport of L-Arginine into the intestinal cells by ATB0 transporter
   Chloride [extracellular space] + L-argininium(1+) [extracellular space] + 2 Sodium [extracellular space] => L-argininium(1+) [cytoplasm] + 2 Sodium [cytoplasm] + Chloride [cytoplasm]

465. Nitric Oxide Synthase (intermediate forming), EC 1.14.13.39
   H+ + L-argininium(1+) + O2 + NADPH => NADP+ + N-(omega)-Hydroxyarginine + H2O  (cytoplasm)

466. Nitric Oxide Synthase (NO forming), EC 1.14.13.39
   2 N-(omega)-Hydroxyarginine + 2 O2 + NADPH => NADP+ + H+ + 2 L-citrulline + 2 H2O + 2 Nitric oxide  (cytoplasm)

467. ornithine mitochondrial transport exchange with citruline
   Ornithine [mitochondrion] + H+ [cytoplasm] + L-citrulline [cytoplasm] <=> Ornithine [cytoplasm] + L-citrulline [mitochondrion] + H+ [mitochondrion]

468. citrulline mitochondrial transport via proton antiport
   L-citrulline [mitochondrion] <=> L-citrulline [cytoplasm]

469. Y+LAT2 Utilized transport
   L-isoleucine [extracellular space] + Sodium [extracellular space] + L-citrulline [cytoplasm] => L-isoleucine [cytoplasm] + citr_L [extracellular space] + Sodium [cytoplasm]

470. Amino Acid-Polyamine-Organocation (APC) TCDB:2.A.3.8.15
   citr_L [extracellular space] + L-homoserine [cytoplasm] => L-citrulline [cytoplasm] + L-homoserine [extracellular space]

471. Y+LAT2 Utilized transport
   L-leucine [extracellular space] + Sodium [extracellular space] + L-citrulline [cytoplasm] => L-leucine [cytoplasm] + citr_L [extracellular space] + Sodium [cytoplasm]

472. Amino Acid-Polyamine-Organocation (APC) TCDB:2.A.3.8.15
   L-isoleucine [cytoplasm] + citr_L [extracellular space] => L-isoleucine [extracellular space] + L-citrulline [cytoplasm]

473. Y+LAT2 Utilized transport
   L-proline [extracellular space] + Sodium [extracellular space] + L-citrulline [cytoplasm] => L-proline [cytoplasm] + citr_L [extracellular space] + Sodium [cytoplasm]

474. Amino Acid-Polyamine-Organocation (APC) TCDB:2.A.3.8.15
   citr_L [extracellular space] + L-cysteine [cytoplasm] => L-cysteine [extracellular space] + L-citrulline [cytoplasm]

475. Y+LAT2 Utilized transport
   Sodium [extracellular space] + L-tyrosine [extracellular space] + L-citrulline [cytoplasm] => citr_L [extracellular space] + Sodium [cytoplasm] + L-tyrosine [cytoplasm]

476. Amino Acid-Polyamine-Organocation (APC) TCDB:2.A.3.8.15
   citr_L [extracellular space] + L-tyrosine [cytoplasm] => L-tyrosine [extracellular space] + L-citrulline [cytoplasm]

477. Y+LAT2 Utilized transport
   L-cysteine [extracellular space] + Sodium [extracellular space] + L-citrulline [cytoplasm] => citr_L [extracellular space] + L-cysteine [cytoplasm] + Sodium [cytoplasm]